Nitrogen metabolism in Pseudomonas aeruginosa 152504
Subsystem of AGORA2 Pseudomonas aeruginosa 152504, a genome-scale metabolic model of Pseudomonas aeruginosa 152504, version 2.01. It holds 12 reactions and 6 genes.
Reactions are grouped by the subsystem they have in other AGORA2 strains.

1. carbamate hydro-lyase (CBMTHL), EC 4.2.1.104
   Cyanate + Water → Carbamate  (cytoplasm)
   Genes: PA15_RS28905

2. carbamate hydro-lyase (CBMTHL2), EC 4.2.1.104
   Carbamate + 2 proton ⇌ Carbon dioxide + Ammonium  (cytoplasm)
   Genes: PA15_RS28905

3. Cyanate C-N-lyase (CYNTCNL)
   Cyanate + proton + Bicarbonate ⇌ Carbamate + Carbon dioxide  (cytoplasm)
   Genes: PA15_RS28905

4. Nitrogen:(NAD) oxidoreductase (N2O-forming) (N2OFO), EC 1.7.2.4
   proton + Nitrous oxide + Nicotinamide adenine dinucleotide - reduced → Water + Nitrogen + Nicotinamide adenine dinucleotide  (cytoplasm)
   Genes: PA15_RS05495

5. Cytochrome cd1 nitrite reductase (EC:1.7.2.1) (NIR)
   Ferricytochrome c + Water + Nitric oxide ⇌ Ferrocytochrome C + 2 proton + Nitrite  (cytoplasm)
   Genes: 983919.3.5417_47.peg

6. nitric oxide dioxygenase (NODOx), EC 1.14.12.17
   Nicotinamide adenine dinucleotide - reduced + 2 Nitric oxide + 2 O2 → proton + Nicotinamide adenine dinucleotide + 2 Nitrate  (cytoplasm)
   Genes: 983919.3.2715_87.peg

7. nitrate reductase NADH (NTRARx), EC 1.7.1.1
   proton + Nicotinamide adenine dinucleotide - reduced + Nitrate → Water + Nicotinamide adenine dinucleotide + Nitrite  (cytoplasm)
   Genes: 983919.3.1664_37.peg

8. nitrate reductase NADPH (NTRARy), EC 1.7.1.3
   proton + Nicotinamide adenine dinucleotide phosphate - reduced + Nitrate → Water + Nicotinamide adenine dinucleotide phosphate + Nitrite  (cytoplasm)
   Genes: 983919.3.1664_37.peg

9. nitric oxide dioxygenase (NODOy), EC 1.14.12.17
   Nicotinamide adenine dinucleotide phosphate - reduced + 2 Nitric oxide + 2 O2 → proton + Nicotinamide adenine dinucleotide phosphate + 2 Nitrate  (cytoplasm)
   Genes: 983919.3.2715_87.peg

10. Ureidoglycolate hydrolase (UGLYCH), EC 3.5.3.19
   Water + 2 proton + (-)-Ureidoglycolate → Carbon dioxide + glyoxylate + 2 Ammonium  (cytoplasm)
   Genes: PA15_RS25985

11. Nitrous-oxide:(acceptor) oxidoreductase (NO-forming), periplasmatic (N2OOpp)
   Menaquinol 8 [cytoplasm] + 2 Nitric oxide [periplasm] ⇌ Water [periplasm] + Menaquinone 8 [cytoplasm] + Nitrous oxide [periplasm]

12. Nitrous-oxide reductase (Menaquinol), periplasmatic (N2Ormqpp)
   Menaquinone 8 [cytoplasm] + Nitrous oxide [periplasm] → Water [periplasm] + Menaquinol 8 [cytoplasm] + Nitrogen [periplasm]

Genes: PA15_RS28905, PA15_RS05495, 983919.3.5417_47.peg, 983919.3.2715_87.peg, 983919.3.1664_37.peg, PA15_RS25985